Pentose phosphate pathway in Lactobacillus sp. HMSC056D05
Subsystem of Lactobacillus sp. HMSC056D05 (Tjmoutinho/Lactobacillus), a genome-scale metabolic model of Lactobacillus sp. HMSC056D05. It holds 18 reactions and 26 genes.
The model file names no subsystems; reactions are grouped by the subsystem or pathway that their identifiers have in BiGG, VMH, KEGG or MetaCyc, so a group may be only a fragment of its pathway.

1. beta-D-Glucose:NAD+ 1-oxoreductase (rxn01108_c), EC 1.1.1.118, 1.1.1.47
   NAD + beta-D-Glucose <=> NADH + H+ + Gluconolactone  (cytosol)
   Genes: 1739473_._3_._peg_._906 or 1739473_._3_._peg_._906

2. beta-D-Glucose:NADP+ 1-oxoreductase (rxn01109_c), EC 1.1.1.119, 1.1.1.47
   NADP + beta-D-Glucose <=> NADPH + H+ + Gluconolactone  (cytosol)
   Genes: 1739473_._3_._peg_._906 or 1739473_._3_._peg_._906

3. ATP:D-ribose 5-phosphotransferase (rxn00772_c), EC 2.7.1.15
   ATP + D-Ribose <=> ADP + H+ + ribose-5-phosphate  (cytosol)
   Genes: 1739473_._3_._peg_._709

4. ATP:D-ribose-5-phosphate diphosphotransferase (rxn00770_c), EC 2.7.6.1
   ATP + ribose-5-phosphate <=> AMP + H+ + PRPP  (cytosol)
   Genes: 1739473_._3_._peg_._2412 or 1739473_._3_._peg_._2652

5. D-Ribose 1,5-phosphomutase (rxn00778_c), EC 5.4.2.2, 5.4.2.7
   Ribose 1-phosphate <=> ribose-5-phosphate  (cytosol)
   Genes: (1739473_._3_._peg_._3076 or 1739473_._3_._peg_._775) or 1739473_._3_._peg_._1819

6. ATP:2-dehydro-3-deoxy-D-gluconate 6-phosphotransferase (rxn01123_c), EC 2.7.1.178, 2.7.1.45
   ATP + 2-keto-3-deoxygluconate <=> ADP + H+ + 2-Keto-3-deoxy-6-phosphogluconate  (cytosol)
   Genes: 1739473_._3_._peg_._2473 or 1739473_._3_._peg_._717

7. 2-dehydro-3-deoxy-D-gluconate-6-phosphate D-glyceraldehyde-3-phosphate-lyase (rxn03884_c), EC 4.1.2.-, 4.1.2.14
   2-Keto-3-deoxy-6-phosphogluconate <=> Pyruvate + Glyceraldehyde3-phosphate  (cytosol)
   Genes: (1739473_._3_._peg_._1514 or 1739473_._3_._peg_._1515 or 1739473_._3_._peg_._2754 or 1739473_._3_._peg_._2762) and (1739473_._3_._peg_._1515 or 1739473_._3_._peg_._2754)

8. sedoheptulose-7-phosphate:D-glyceraldehyde-3-phosphate glyceronetransferase (rxn01333_c), EC 2.2.1.2
   Glyceraldehyde3-phosphate + Sedoheptulose7-phosphate <=> D-fructose-6-phosphate + D-Erythrose4-phosphate  (cytosol)
   Genes: 1739473_._3_._peg_._239

9. 2-deoxy-D-ribose-5-phosphate acetaldehyde-lyase (D-glyceraldehyde-3-phosphate-forming) (rxn00784_c), EC 4.1.2.4
   deoxyribose-5-phosphate <=> Acetaldehyde + Glyceraldehyde3-phosphate  (cytosol)
   Genes: 1739473_._3_._peg_._2715 or 1739473_._3_._peg_._776

10. ATP:(R)-glycerate 2-phosphotransferase (rxn08647_c), EC 2.7.1.-, 2.7.1.165, 2.7.1.31
   ATP + Glycerate <=> ADP + H+ + 2-Phospho-D-glycerate  (cytosol)
   Genes: 1739473_._3_._peg_._1281

11. 2-Deoxy-D-ribose 1-phosphate 1,5-phosphomutase (rxn01986_c), EC 5.4.2.7
   deoxyribose-1-phosphate <=> deoxyribose-5-phosphate  (cytosol)
   Genes: 1739473_._3_._peg_._3076 or 1739473_._3_._peg_._775

12. Deoxyribokinase (rxn01987_c), EC 2.7.1.15
   ADP + H+ + deoxyribose-5-phosphate <=> ATP + Thyminose  (cytosol)
   Genes: 1739473_._3_._peg_._709

13. ATP:D-Gluconate 6-phosphotransferase (rxn01275_c), EC 2.7.1.12
   ATP + GLCN <=> ADP + H+ + 6-Phospho-D-gluconate  (cytosol)
   Genes: 1739473_._3_._peg_._2142 or 1739473_._3_._peg_._2142

14. 6-Phospho-D-gluconate:NADP+ 2-oxidoreductase (decarboxylating) (rxn01115_c), EC 1.1.1.351, 1.1.1.44
   NADP + 6-Phospho-D-gluconate => NADPH + CO2 + D-Ribulose5-phosphate  (cytosol)
   Genes: 1739473_._3_._peg_._2141 or 1739473_._3_._peg_._587

15. D-Ribulose-5-phosphate 3-epimerase (rxn01116_c), EC 5.1.3.1
   D-Ribulose5-phosphate <=> D-Xylulose5-phosphate  (cytosol)
   Genes: 1739473_._3_._peg_._2217 or (1739473_._3_._peg_._2306 or 1739473_._3_._peg_._2809)

16. D-Xylulose 5-phosphate D-glyceraldehyde-3-phosphate-lyase (adding phosphate; acetyl-phosphate-forming) (rxn01187_c), EC 4.1.2.22, 4.1.2.9
   Phosphate + D-Xylulose5-phosphate => H2O + Glyceraldehyde3-phosphate + Acetylphosphate  (cytosol)
   Genes: 1739473_._3_._peg_._2908

17. beta-D-Glucose-6-phosphate:NADP+ 1-oxoreductase (rxn01975_c), EC 1.1.1.49
   NADP + beta-D-Glucose 6-phosphate <=> NADPH + H+ + 6-phospho-D-glucono-1-5-lactone  (cytosol)
   Genes: 1739473_._3_._peg_._2554

18. 6-Phospho-D-glucono-1,5-lactone lactonohydrolase (rxn01476_c), EC 3.1.1.31
   H2O + 6-phospho-D-glucono-1-5-lactone => H+ + 6-Phospho-D-gluconate  (cytosol)
   Genes: 1739473_._3_._peg_._1738

Genes: 1739473_._3_._peg_._906, 1739473_._3_._peg_._1514, 1739473_._3_._peg_._1515, 1739473_._3_._peg_._2754, 1739473_._3_._peg_._2762, 1739473_._3_._peg_._709, 1739473_._3_._peg_._2473, 1739473_._3_._peg_._717, 1739473_._3_._peg_._2217, 1739473_._3_._peg_._2306, 1739473_._3_._peg_._2809, 1739473_._3_._peg_._1281, 1739473_._3_._peg_._1738, 1739473_._3_._peg_._239, 1739473_._3_._peg_._3076, 1739473_._3_._peg_._775, 1739473_._3_._peg_._2715, 1739473_._3_._peg_._776, 1739473_._3_._peg_._2412, 1739473_._3_._peg_._2652, 1739473_._3_._peg_._2141, 1739473_._3_._peg_._587, 1739473_._3_._peg_._2908, 1739473_._3_._peg_._2142, 1739473_._3_._peg_._2554, 1739473_._3_._peg_._1819